One subsystem of . (ModelSEED/MicrobiomeNotebooks), a genome-scale metabolic model of Intestinimonas butyriciproducens: 13 reactions and 10 genes.
The model file names no subsystems; reactions are grouped by the subsystem or pathway that their identifiers have in BiGG, VMH, KEGG or MetaCyc, so a group may be only a fragment of its pathway.

- ATP + PAN => ADP + H+ + 4-phosphopantothenate in the cytosol. ATP:pantothenate 4'-phosphotransferase (EC 2.7.1.33), encoded by GDCFAC_05825 or GDCFAC_07840 or GDCFAC_09445.
- CTP + L-Cysteine + 4-phosphopantothenate => PPi + CMP + 2 H+ + (R)-4'-Phosphopantothenoyl-L-cysteine in the cytosol. (R)-4'-Phosphopantothenate:L-cysteine ligase (EC 6.3.2.5), encoded by GDCFAC_09455.
- H+ + (R)-4'-Phosphopantothenoyl-L-cysteine => CO2 + Phosphopantetheine in the cytosol. N-[(R)-4'-Phosphopantothenoyl]-L-cysteine carboxy-lyase (EC 4.1.1.36), encoded by GDCFAC_09455.
- ATP + Phosphopantetheine => PPi + Dephospho-CoA in the cytosol. ATP:pantetheine-4'-phosphate adenylyltransferase (EC 2.7.7.3), encoded by GDCFAC_10360.
- ATP + Dephospho-CoA => ADP + CoA + H+ in the cytosol. ATP:dephospho-CoA 3'-phosphotransferase (EC 2.7.1.24), encoded by GDCFAC_06785.
- ATP + L-Cysteine + 4-phosphopantothenate => PPi + AMP + 2 H+ + (R)-4'-Phosphopantothenoyl-L-cysteine in the cytosol. (R)-4'-Phosphopantothenate:L-cysteine ligase (EC 6.3.2.5, 6.3.2.51), encoded by GDCFAC_09455.
- ATP + N-Pantothenoylcysteine => ADP + H+ + (R)-4'-Phosphopantothenoyl-L-cysteine in the cytosol. ATP:pantothenate 4'-phosphotransferase (EC 2.7.1.33), encoded by GDCFAC_05825 or GDCFAC_07840 or GDCFAC_09445.
- NADP + Pantoate <=> NADPH + H+ + 2-Dehydropantoate in the cytosol. (R)-Pantoate:NADP+ 2-oxidoreductase (EC 1.1.1.169), encoded by GDCFAC_03590 or GDCFAC_04605.
- ATP + Pantetheine => ADP + H+ + Phosphopantetheine in the cytosol. ATP:pantothenate 4'-phosphotransferase (EC 2.7.1.33, 2.7.1.34), encoded by GDCFAC_05825 or GDCFAC_07840 or GDCFAC_09445.
- NADPH + H+ + ALCTT <=> NADP + 2,3-Dihydroxy-isovalerate in the cytosol. 2,3-Dihydroxy-3-methylbutanoate:NADP+ oxidoreductase (isomerizing) (EC 1.1.1.86), encoded by GDCFAC_03590 or GDCFAC_03590.
- 2,3-Dihydroxy-isovalerate => H2O + 3-Methyl-2-oxobutanoate in the cytosol. 2,3-Dihydroxy-3-methylbutanoate hydro-lyase (EC 4.2.1.9), encoded by GDCFAC_03575 or GDCFAC_10275.
- H2O + 3-Methyl-2-oxobutanoate + 5-10-Methylenetetrahydrofolate => Tetrahydrofolate + 2-Dehydropantoate in the cytosol. 5,10-Methylenetetrahydrofolate:3-methyl-2-oxobutanoate hydroxymethyltransferase (EC 2.1.2.11), no gene assigned.
- CoA + apo-ACP => Adenosine 3-5-bisphosphate + ACP in the cytosol. CoA:apo-[acyl-carrier-protein] pantetheinephosphotransferase (EC 2.7.8.-, 2.7.8.7), no gene assigned.

Subsystem: Pantothenate and CoA biosynthesis